One subsystem of Lactobacillus salivarius strain CICC 23174 (Tjmoutinho/Lactobacillus), a genome-scale metabolic model of Ligilactobacillus salivarius: 7 reactions and 4 genes.
The model file names no subsystems; reactions are grouped by the subsystem or pathway that their identifiers have in BiGG, VMH, KEGG or MetaCyc, so a group may be only a fragment of its pathway.

- H2O + NAD + 3-Methylsalicylaldehyde <=> NADH + 2 H+ + 3-Methylsalicylate in the cytosol. rxn04723 (EC 1.2.1.-), encoded by 1624__SBML_DOT'SBML_DOT__peg_._186.
- NAD + (2-Naphthyl)methanol <=> NADH + H+ + 2-Naphthaldehyde in the cytosol. (2-naphthyl)methanol:NAD+ oxidoreductase (EC 1.1.1.1), encoded by 1624__SBML_DOT'SBML_DOT__peg_._1682 or 1624__SBML_DOT'SBML_DOT__peg_._1757 or 1624__SBML_DOT'SBML_DOT__peg_._468.
- H2O + NAD + 2-Naphthaldehyde <=> NADH + 2 H+ + 2-Naphthoic acid in the cytosol. rxn04737 (EC 1.2.1.-), encoded by 1624__SBML_DOT'SBML_DOT__peg_._186.
- H2O + NAD + Salicylaldehyde <=> NADH + 2 H+ + SALC in the cytosol. salicylaldehyde:NAD+ oxidoreductase (EC 1.2.1.-, 1.2.1.65), encoded by 1624__SBML_DOT'SBML_DOT__peg_._186.
- NAD + 1-Naphthalenemethanol <=> NADH + H+ + 1-Naphthaldehyde in the cytosol. 1-hydroxymethylnaphthalene:NAD+ oxidoreductase (EC 1.1.1.1), encoded by 1624__SBML_DOT'SBML_DOT__peg_._1682 or 1624__SBML_DOT'SBML_DOT__peg_._1757 or 1624__SBML_DOT'SBML_DOT__peg_._468.
- H2O + NAD + 1-Naphthaldehyde <=> NADH + 2 H+ + 1-Naphthoic acid in the cytosol. rxn04727 (EC 1.2.1.-), encoded by 1624__SBML_DOT'SBML_DOT__peg_._186.
- H2O + NAD + 4-Hydroxymethylsalicylaldehyde <=> NADH + 2 H+ + 4-Hydroxymethylsalicylate in the cytosol. rxn04744 (EC 1.2.1.-), encoded by 1624__SBML_DOT'SBML_DOT__peg_._186.

Genes: 1624__SBML_DOT'SBML_DOT__peg_._186, 1624__SBML_DOT'SBML_DOT__peg_._1682, 1624__SBML_DOT'SBML_DOT__peg_._1757, 1624__SBML_DOT'SBML_DOT__peg_._468

Subsystem: Naphthalene degradation